Path2Models BMID000000140575: Biosynthesis of siderophore group nonribosomal peptides
Organism: Cryptobacterium curtum (strain ATCC 700683 / DSM 15641 / 12-3)
1 reaction and 2 genes.
The model assigns no subsystems; reactions are grouped by the KEGG pathway of their KEGG reaction, so a group may be only a fragment of its pathway. Arrows are two-way because the pipeline did not curate directions.

reaction | equation | compartment | EC | gene rule | PMID
chorismate hydroxymutase | chorismate(2-) <-> isochorismate(2-) | intracellular | 5.4.4.2, 5.4.99.6 | Ccur_14050 or MetaCyc_GH4Z_1406_MONOMER | -

Genes: Ccur_14050, MetaCyc_GH4Z_1406_MONOMER